Path2Models BMID000000140843: Folate biosynthesis
Organism: Staphylococcus aureus (strain JH1)
23 reactions and 17 genes.
The model assigns no subsystems; reactions are grouped by the KEGG pathway of their KEGG reaction, so a group may be only a fragment of its pathway. Arrows are two-way because the pipeline did not curate directions.

- H(+) + NADH(2-) + folate ⇌ dihydrofolate(2-) + NAD(+) in the intracellular. dihydrofolate:NAD+ oxidoreductase (EC 1.5.1.3), encoded by SaurJH1_1515. KEGG R02235.
- H(+) + NADH(2-) + dihydrofolate(2-) ⇌ (6S)-5,6,7,8-tetrahydrofolate + NAD(+) in the intracellular. 5,6,7,8-tetrahydrofolate:NAD+ oxidoreductase (EC 1.5.1.3), encoded by SaurJH1_1515. KEGG R00936.
- 2 H(+) + 2 NADH(2-) + folate ⇌ (6S)-5,6,7,8-tetrahydrofolate + 2 NAD(+) in the intracellular. 5,6,7,8-tetrahydrofolate:NAD+ oxidoreductase (EC 1.5.1.3), encoded by SaurJH1_1515. KEGG R00937.
- H(+) + dihydrofolate(2-) + NADPH ⇌ NADP(+) + (6S)-5,6,7,8-tetrahydrofolate in the intracellular. 5,6,7,8-tetrahydrofolate:NADP+ oxidoreductase (EC 1.5.1.3), encoded by SaurJH1_1515. KEGG R00939.
- H(+) + NADPH + folate ⇌ dihydrofolate(2-) + NADP(+) in the intracellular. dihydrofolate:NADP+ oxidoreductase (EC 1.5.1.3), encoded by SaurJH1_1515. KEGG R02236.
- H(+) + dihydrofolate(2-) + ADP + phosphate ⇌ ATP + L-glutamate + 7,8-dihydropteroate in the intracellular. 7,8-dihydropteroate:L-glutamate ligase (ADP-forming) (EC 6.3.2.12, 6.3.2.17), encoded by SaurJH1_1754. KEGG R02237.
- 2-Amino-4-hydroxy-6-hydroxymethyl-7,8-dihydropteridine diphosphate + 4-aminobenzoate ⇌ diphosphate(3-) + 7,8-dihydropteroate in the intracellular. 2-amino-4-hydroxy-6-hydroxymethyl-7,8-dihydropteridine-diphosphate:4-aminobenzoate 2-amino-4-hydroxydihydropteridine-6-methenyltransferase (EC 2.5.1.15), encoded by SaurJH1_0549. KEGG R03067.
- H2O + 7,8-dihydropteroate ⇌ 4-aminobenzoate + 2-amino-6-(hydroxymethyl)-7,8-dihydropteridin-4-ol in the intracellular. 2-amino-4-hydroxy-6-hydroxymethyl-7,8-dihydropteridine:4-aminobenzoate 2-amino-4-hydroxydihydropteridine-6-methenyltransferase (EC 2.5.1.15), encoded by SaurJH1_0549. KEGG R03066.
- H(+) + 2-Amino-4-hydroxy-6-hydroxymethyl-7,8-dihydropteridine diphosphate + AMP ⇌ ATP + 2-amino-6-(hydroxymethyl)-7,8-dihydropteridin-4-ol in the intracellular. ATP:2-amino-4-hydroxy-6-hydroxymethyl-7,8-dihydropteridine 6'-pyrophosphotransferase (EC 2.7.6.3), encoded by SaurJH1_0551. KEGG R03503.
- 7,8-dihydroneopterin ⇌ glycolaldehyde + 2-amino-6-(hydroxymethyl)-7,8-dihydropteridin-4-ol in the intracellular. 2-amino-4-hydroxy-6-(D-erythro-1,2,3-trihydroxypropyl)-7,8-dihydropteridine glycolaldehyde-lyase (EC 4.1.2.25), encoded by SaurJH1_0550. KEGG R03504.
- H(+) + pyruvate + 4-aminobenzoate ⇌ 4-amino-4-deoxychorismate(1-) in the intracellular. 4-amino-4-deoxychorismate pyruvate-lyase (EC 4.1.3.38), encoded by SaurJH1_0755. KEGG R05553.
- chorismate(2-) + L-glutamine zwitterion ⇌ 4-amino-4-deoxychorismate(1-) + L-glutamate in the intracellular. chorismate:L-glutamine aminotransferase (EC 2.6.1.85), encoded by SaurJH1_0753 or SaurJH1_0754. KEGG R01716.
- Tetrahydrofolyl-[Glu](n) + ATP + L-glutamate ⇌ Tetrahydrofolyl-[Glu](n) + ADP + phosphate in the intracellular. Tetrahydrofolyl-[Glu](n):L-glutamate gamma-ligase (ADP-forming) (EC 6.3.2.17), encoded by SaurJH1_1754. KEGG R04241.
- ATP + (6S)-5,6,7,8-tetrahydrofolate + L-glutamate ⇌ a tetrahydrofolate-glutamate + ADP + phosphate in the intracellular. Tetrahydrofolate:L-glutamate gamma-ligase (ADP-forming) (EC 6.3.2.17), encoded by SaurJH1_1754. KEGG R00942.
- H2O + GTP ⇌ diphosphate(3-) + cyclic pyranopterin monophosphate hydrate in the intracellular. GTP 8,9-lyase (cyclic pyranopterin monophosphate-forming) (EC 4.1.99.18), encoded by SaurJH1_2335 or SaurJH1_2341. KEGG R09394.
- cyclic pyranopterin monophosphate hydrate + 2 a sulfur acceptor ⇌ Molybdopterin in the intracellular. R09395, encoded by SaurJH1_2337 or SaurJH1_2338. KEGG R09395.
- 2 H(+) + 2 NADPH + folate ⇌ 2 NADP(+) + (6S)-5,6,7,8-tetrahydrofolate in the intracellular. 5,6,7,8-tetrahydrofolate:NADP+ oxidoreductase (EC 1.5.1.3), encoded by SaurJH1_1515. KEGG R00940.
- 3 H(+) + 7-cyano-7-deazaguanine + 2 NADPH ⇌ 7-ammoniomethyl-7-deazaguanine + 2 NADP(+) in the intracellular. 7-aminomethyl-7-carbaguanine:NADP+ oxidoreductase (EC 1.7.1.13), encoded by SaurJH1_0769. KEGG R07605.
- H(+) + H2O + 7-cyano-7-deazaguanine + ADP + phosphate ⇌ NH4(+) + ATP + 7-carboxy-7-deazaguanine in the intracellular. 7-carboxy-7-carbaguanine:ammonia ligase (ADP-forming) (EC 6.3.4.20), encoded by SaurJH1_0752. KEGG R09978.
- H(+) + 6-carboxy-5,6,7,8-tetrahydropterin ⇌ NH4(+) + 7-carboxy-7-deazaguanine in the intracellular. 6-carboxy-5,6,7,8-tetrahydropterin ammonia-lyase (EC 4.3.99.3), encoded by SaurJH1_0750. KEGG R10002.
- 3 H2O + 7,8-dihydroneopterin 3'-triphosphate(4-) ⇌ 2 H(+) + 3 phosphate + 7,8-dihydroneopterin in the intracellular. 2-Amino-4-hydroxy-6-(erythro-1,2,3-trihydroxypropyl) dihydropteridine triphosphate phosphohydrolase (alkaline optimum) (EC 3.1.3.1), encoded by SaurJH1_2706. KEGG R04620.
- H(+) + triphosphate(4-) + 6-pyruvoyl-5,6,7,8-tetrahydropterin ⇌ H(+) + 7,8-dihydroneopterin 3'-triphosphate(4-) in the intracellular. 2-amino-4-hydroxy-6-(erythro-1,2,3-trihydroxypropyl) dihydropteridine triphosphate lyase (EC 4.2.3.12), encoded by SaurJH1_0751. KEGG R04286.
- H(+) + H2O + 7,8-dihydroneopterin 3'-triphosphate(4-) ⇌ 2 H(+) + 6-carboxy-5,6,7,8-tetrahydropterin + triphosphate(4-) + acetaldehyde in the intracellular. 7,8-dihydroneopterin 3'-triphosphate acetaldehyde-lyase (6-carboxy-5,6,7,8-tetrahydropterin and triphosphate-forming) (EC 4.1.2.50), encoded by SaurJH1_0751. KEGG R09959.